# De Novo Triacylglycerol Biosynthesis TG(16:0/18:0/24:0) (SMP0089207, PW090227)

Organism: Rattus norvegicus
Category: Metabolic

## Summary
A triglyceride (TG, triacylglycerol, TAG, or triacylglyceride) is an ester derived from glycerol and three fatty acids. Triglycerides are the main constituents of body fat in humans and other animals, as well as vegetable fat. They are also present in the blood to enable the bidirectional transference of adipose fat and blood glucose from the liver, and are a major component of human skin oils (Wikipedia). De novo biosynthesis of triglycerides is also known as the phosphatidic acid pathway, and it is mainly associated with the liver and adipose tissue. All membrane-localized enzymes are coloured dark green in the image. First, dihydroxyacetone phosphate (or glycerone phosphate) from glycolysis is used by the cytosolic enzyme glycerol-3-phosphate dehydrogenase [NAD(+)] to synthesize sn-glycerol 3-phosphate. Second, the mitochondrial outer membrane enzyme glycerol-3-phosphate acyltransferase esterifies an acyl-group to the sn-1 position of sn-glycerol 3-phosphate to form 1-acyl-sn-glycerol 3-phosphate (lysophosphatidic acid or LPA). The next three steps are localized to the endoplasmic reticulum membrane. The enzyme 1-acyl-sn-glycerol-3-phosphate acyltransferase converts LPA into phosphatidic acid (1,2-diacyl-sn-glycerol 3-phosphate) by esterifying an acyl-group to the sn-2 position of the glycerol backbone. Next, magnesium-dependent phosphatidate phosphatase catalyzes the conversion of phosphatidic acid into diacylglycerol. Last, the enzyme diacylglycerol O-acyltransferase synthesizes triacylglycerol from diacylglycerol and a fatty acyl-CoA.

## Reactions and transport
1. NADH + Dihydroxyacetone phosphate + Hydrogen Ion => NAD + Glycerol 3-phosphate; catalysed by Glycerol-3-phosphate dehydrogenase [NAD(+)], cytoplasmic (Gpd1l)
2. Palmityl-CoA + Glycerol 3-phosphate => Coenzyme A + LPA(16:0/0:0); catalysed by Glycerol-3-phosphate acyltransferase 2, mitochondrial (Gpat2)
3. Transport: LPA(16:0/0:0) [Mitochondrial Outer Membrane] => LPA(16:0/0:0) [Endoplasmic Reticulum Membrane]
4. Stearoyl-CoA + LPA(16:0/0:0) => Coenzyme A + PA(16:0/18:0); catalysed by 1-acylglycerol-3-phosphate O-acyltransferase 1
5. Water + PA(16:0/18:0) => DG(16:0/18:0/0:0) + Phosphate; catalysed by Lipin 2
6. Tetracosanoyl-CoA + DG(16:0/18:0/0:0) => Coenzyme A + TG(16:0/18:0/24:0); catalysed by Diacylglycerol O-acyltransferase (Dgat1)

## Linked pathways
Glycolysis via Dihydroxyacetone phosphate

## Proteins
Glycerol-3-phosphate dehydrogenase [NAD(+)] (Gpd1l, D3ZAP9); Glycerol-3-phosphate acyltransferase 2, mitochondrial (Gpat2, D3ZI76); 1-acylglycerol-3-phosphate O-acyltransferase 1; Lipin 2; Diacylglycerol O-acyltransferase 1 (Dgat1, Q9ERM3)

## Metabolites
Coenzyme A; DG(16:0/18:0/0:0); Dihydroxyacetone phosphate; Glycerol 3-phosphate; Hydrogen Ion; LPA(16:0/0:0); NAD; NADH; PA(16:0/18:0); Palmityl-CoA; Phosphate; Stearoyl-CoA; TG(16:0/18:0/24:0); Tetracosanoyl-CoA; Water